A KEGG organism pathway
Organism: Chlamydia psittaci Mat116 (Prokaryotes > Bacteria > Chlamydiota > Chlamydia)
The steps and any description are KEGG's general ones. This genome's genes are matched to them by orthology.

[Reactions]
L-Selenocysteine => L-Alanine + Hydrogen selenide. L-Selenocysteine + Reduced acceptor <=> Hydrogen selenide + L-Alanine + Acceptor (R03599, EC 4.4.1.16). Catalysed by cysteine desulfurase / selenocysteine lyase: AO9_00280.
L-Selenomethionine => Selenomethionyl-tRNA(Met). ATP + L-Selenomethionine + tRNA(Met) <=> AMP + Diphosphate + Selenomethionyl-tRNA(Met) (R04773, EC 6.1.1.10). Catalysed by methionyl-tRNA synthetase: AO9_03325.
Selenite => Hydrogen selenide. Hydrogen selenide + 3 NADP+ + 3 H2O <=> Selenite + 3 NADPH + 5 H+ (R03596, EC 1.8.1.9). Catalysed by thioredoxin reductase (NADPH): AO9_02455.
Methylselenic acid => Methaneselenol. 2 NADPH + 2 H+ + Methylselenic acid <=> 2 NADP+ + 2 H2O + Methaneselenol (R09372, EC 1.8.1.9). Catalysed by thioredoxin reductase (NADPH): AO9_02455.

This pathway is Selenocompound metabolism - Chlamydia psittaci Mat116.
KEGG pathway cpsa00450
Class: Metabolism > Metabolism of other amino acids
